AGORA2 Enterococcus faecalis A 2 1: Cell wall biosynthesis
Organism: Enterococcus faecalis A 2 1
58 reactions and 27 genes.

1. CDP-glycerol polyglycerophosphate glycerophosphotransferase
   N-Acetyl-beta-D-mannosaminyl-1,4-N-acetyl-D- glucosaminyldiphosphoundecaprenol + 45 CDPglycerol <-> 45 CMP + 45 H+ + Prenol-45n teichoic acid  (cytosol)
   Genes: unknown gene and WUC_RS09240
   MetaNetX MNXR28650

2. D-alanine-polyphosphoribitol ligase
   45 D-alanine + 45 ATP + Prenol-45n teichoic acid -> 45 AMP + 45 H2O + 45 Diphosphate + Prenol-45n teichoic acid-alanine substituted  (cytosol)
   Genes: WUC_RS15980 and WUC_RS15985 and WUC_RS15975 and WUC_RS15990
   MetaNetX MNXR28649

3. Teichoic acid D-alanine substituted export
   Peptidoglycan polymer (n-1 subunits) + Prenol-45n teichoic acid-alanine substituted <-> glycerol teichoic acid (n=45), linked, D-ala substituted + Undecaprenyl phosphate  (cytosol)
   Genes: WUC_RS13695 and WUC_RS13700
   MetaNetX MNXR28654

4. UDP-N-acetylglucosamine:undecaprenylphosphate N-acetylglucosamine -1-phosphate transferase, EC 2.7.8.33
   UDP-N-acetyl-alpha-D-glucosamine(2-) + Undecaprenyl phosphate -> UMP + Undecaprenyl diphospho N-acetyl-glucosamine  (cytosol)
   Genes: WUC_RS13755
   MetaNetX MNXR81467

5. Minor teichoic acid synthesis (n=30)
   H2O + 30 UDP-N-acetyl-D-galactosamine(2-) + 30 UDPglucose <-> minor teichoic acid (acetylgalactosamine glucose phosphate, n=30) + 30 UDP + 30 UMP  (cytosol)
   MetaNetX MNXR84311

6. phospho-N-acetylmuramoyl-pentapeptide-transferase (gamma-glutamate), EC 2.7.8.13
   UDP-N-acetylmuramoyl-L-alanyl-gamma-D-glutamyl-L-lysyl-D-alanyl-D-alanine + Undecaprenyl phosphate -> Undecaprenyl-diphospho-N-acetylmuramoyl-L-alanyl-gamma-D-glutamyl-L-lysyl-D-alanyl-D-alanine + UMP  (cytosol)
   Genes: WUC_RS08280
   MetaNetX MNXR55822

7. UDP-N-acetylglucosamine-N-acetylmuramyl-(pentapeptide)pyrophosphoryl-undecaprenol N-acetylglucosamine transferase, EC 2.4.1.227
   Undecaprenyl-diphospho-N-acetylmuramoyl-L-alanyl-gamma-D-glutamyl-L-lysyl-D-alanyl-D-alanine + UDP-N-acetyl-alpha-D-glucosamine(2-) -> H+ + Undecaprenyl-diphospho-N-acetylmuramoyl-(N-acetylglucosamine)-L-alanyl-gamma-D-glutamyl-L-lysyl-D-alanyl-D-alanine + UDP  (cytosol)
   Genes: WUC_RS08290
   MetaNetX MNXR55984

8. glutamine synthetase (uaaGgla), EC 6.3.1.2
   ATP + Ammonium + Undecaprenyl-diphospho-N-acetylmuramoyl-(N-acetylglucosamine)-L-alanyl-gamma-D-glutamyl-L-lysyl-D-alanyl-D-alanine -> ADP + H+ + phosphate + Undecaprenyl-diphospho-N-acetylmuramoyl-(N-acetylglucosamine)-L-alanyl-D-isoglutaminyl-L-lysyl-D-alanyl-D-alanine  (cytosol)
   Genes: WUC_RS13595
   MetaNetX MNXR83020

9. phospho-N-acetylmuramoyl-pentapeptide-transferase (meso-2,6-diaminopimelate), EC 2.7.8.13
   Undecaprenyl phosphate + UDP-N-acetylmuramoyl-L-alanyl-D-glutamyl-meso-2,6-diaminopimeloyl-D-alanyl-D-alanine -> Undecaprenyl-diphospho-N-acetylmuramoyl-L-alanyl-D-glutamyl-meso-2,6-diaminopimeloyl-D-alanyl-D-alanine + UMP  (cytosol)
   Genes: WUC_RS08280
   MetaNetX MNXR4101

10. UDP-N-acetylglucosamine-N-acetylmuramyl-(pentapeptide)pyrophosphoryl-undecaprenol N-acetylglucosamine transferase, EC 2.4.1.227
   UDP-N-acetyl-alpha-D-glucosamine(2-) + Undecaprenyl-diphospho-N-acetylmuramoyl-L-alanyl-D-glutamyl-meso-2,6-diaminopimeloyl-D-alanyl-D-alanine -> H+ + Undecaprenyl-diphospho-N-acetylmuramoyl-(N-acetylglucosamine)-L-ala-D-glu-meso-2,6-diaminopimeloyl-D-ala-D-ala + UDP  (cytosol)
   Genes: WUC_RS08290
   MetaNetX MNXR55985

11. glutamine synthetase (uaagmda), EC 6.3.1.2
   ATP + Ammonium + Undecaprenyl-diphospho-N-acetylmuramoyl-(N-acetylglucosamine)-L-ala-D-glu-meso-2,6-diaminopimeloyl-D-ala-D-ala -> ADP + H+ + phosphate + Undecaprenyl-diphospho-N-acetylmuramoyl-(N-acetylglucosamine)-L-alanyl-D-glutaminyl-meso-2,6-diaminopimeloyl-D-alanyl-D-alanine  (cytosol)
   Genes: WUC_RS13595
   MetaNetX MNXR83021

12. Peptidoglycan subunit synthesis
   Peptidoglycan polymer (n-1 subunits) + H+ + Undecaprenyl-diphospho-N-acetylmuramoyl-(N-acetylglucosamine)-L-ala-D-glu-meso-2,6-diaminopimeloyl-D-ala-D-ala -> Peptidoglycan polymer (n subunits) + CO2 + Undecaprenyl diphosphate  (cytosol)
   Genes: WUC_RS09120 or WUC_RS11985 or WUC_RS06535
   MetaNetX MNXR67415

13. undecaprenyl-diphosphatase, EC 3.6.1.27
   H2O + Undecaprenyl diphosphate -> H+ + phosphate + Undecaprenyl phosphate  (cytosol)
   Genes: WUC_RS14760
   MetaNetX MNXR55989

14. Teichoic acid glucose substituted export
   Peptidoglycan polymer (n-1 subunits) + Prenol-45n teichoic acid-glucose substituted <-> glycerol teichoic acid (n=45), linked, glucose substituted + Undecaprenyl phosphate  (cytosol)
   Genes: WUC_RS13695 and WUC_RS13700
   MetaNetX MNXR28653

15. Teichoic acid unsubstituted export
   Peptidoglycan polymer (n-1 subunits) + Prenol-45n teichoic acid <-> glycerol teichoic acid (n=45), linked, unsubstituted + Undecaprenyl phosphate  (cytosol)
   Genes: WUC_RS13695 and WUC_RS13700
   MetaNetX MNXR28652

16. Polyglycerol-phosphate alpha-glucosyltransferase
   Prenol-45n teichoic acid + 45 UDPglucose <-> 45 H+ + Prenol-45n teichoic acid-glucose substituted + 45 UDP  (cytosol)
   MetaNetX MNXR80491

17. Ethanolamine ammonia-lyase, EC 4.3.1.7
   Ethanolamine -> Acetaldehyde + Ammonium  (cytosol)
   Genes: WUC_RS11190 or WUC_RS11185
   Rhea 15316; KEGG R00749; MetaNetX MNXR97968

18. glucosamine-1-phosphate N-acetyltransferase, EC 2.3.1.157
   Acetyl-CoA + D-Glucosamine 1-phosphate -> N-Acetyl-D-glucosamine 1-phosphate + CoA + H+  (cytosol)
   Genes: 1169245.3.116_5_4.peg
   MetaNetX MNXR2417

19. glutamine synthetase (uaaAgld), EC 6.3.1.2
   ATP + Ammonium + Undecaprenyl-diphospho-N-acetylmuramoyl-(N-acetylglucosamine)-L-alanyl-D-glutamyl-L-lysyl-D-alanyl-D-alanine -> ADP + H+ + phosphate + Undecaprenyl-diphospho-N-acetylmuramoyl-(N-acetylglucosamine)-L-alanyl-D-glutaminyl-L-lysyl-D-alanyl-D-alanine  (cytosol)
   Genes: WUC_RS13595
   MetaNetX MNXR83019

20. Hexadecanoyl(palmitoyl)-glycerol-3-phosphate O-acyltransferase
   Glycerol 3-phosphate + fa6coa,Iso-C16:0 CoA Isohexadecanoyl-CoA <-> 1-hexadecanoyl-sn-glycerol 3-phosphate + CoA  (cytosol)
   Genes: unknown gene and WUC_RS17400
   MetaNetX MNXR80496

21. isoheptadecanoyl-UDP-glucosyltransferase (monoglucosyl)
   1,2-Diisoheptadecanoyl-sn-glycerol + UDPglucose <-> H+ + Monoglucosyl-1,2 diisoheptadecanoylglycerol + UDP  (cytosol)
   MetaNetX MNXR80528

22. isoheptadecanoyl-UDP-glucosyltransferase (diglucosyl)
   Monoglucosyl-1,2 diisoheptadecanoylglycerol + UDPglucose <-> Diglucosyl-1,2 diisoheptadecanoylglycerol + H+ + UDP  (cytosol)
   MetaNetX MNXR80519

23. isoheptadecanoyl-lipoteichoic acid synthesis (n=24), linked, unsubstituted, EC 2.7.8.12
   24 CDPglycerol + Diglucosyl-1,2 diisoheptadecanoylglycerol <-> 24 CMP + 24 H+ + Isoheptadecanoyllipoteichoic acid (n=24), linked, unsubstituted  (cytosol)
   MetaNetX MNXR28749

24. Isoheptadecanoyl-lipoteichoic acid synthesis n=24 linked glucose substituted
   Isoheptadecanoyllipoteichoic acid (n=24), linked, unsubstituted + 24 UDPglucose <-> 24 H+ + Isoheptadecanoyllipoteichoic acid (n=24), linked, glucose substituted + 24 UDP  (cytosol)
   MetaNetX MNXR80537

25. Isoheptadecanoyl-lipoteichoic acid synthesis n=24 unlinked D-alanine substituted
   24 D-alanine + 24 ATP + Isoheptadecanoyllipoteichoic acid (n=24), linked, unsubstituted -> 24 AMP + 24 H2O + Isoheptadecanoyllipoteichoic acid (n=24), linked, D-alanine substituted + 24 Diphosphate  (cytosol)
   Genes: WUC_RS15975
   MetaNetX MNXR28776

26. isoheptadecanoyl-lipoteichoic acid synthesis (n=24), linked, N-acetylglucosamine substituted, EC 2.7.8.-
   Isoheptadecanoyllipoteichoic acid (n=24), linked, unsubstituted + 24 UDP-N-acetyl-alpha-D-glucosamine(2-) <-> 24 H+ + Isoheptadecanoyllipoteichoic acid (n=24), linked, N-acetyl-D-glucosamine + 24 UDP  (cytosol)
   Genes: WUC_RS13755
   MetaNetX MNXR67457

27. phosphoglucosamine mutase, EC 5.4.2.10
   D-Glucosamine 1-phosphate <-> D-Glucosamine 6-phosphate  (cytosol)
   Genes: 1169245.3.1976_3.peg or 1169245.3.2203_3.peg or 1169245.3.581_3.peg
   MetaNetX MNXR4183

28. Stearoyl-glycerol-3-phosphate O-acyltransferase
   Glycerol 3-phosphate + Stearoyl-CoA (n-C18:0CoA) -> 1-octadecanoyl-sn-glycerol 3-phosphate + CoA  (cytosol)
   Genes: WUC_RS17400 and unknown gene
   MetaNetX MNXR92341

29. Stearoyl-UDP-glucosyltransferase monoglucosyl
   1,2-Diacyl-sn-glycerol (dioctadecanoyl, n-C18:0) + UDPglucose -> H+ + Monoglucosyl-1,2 distearoylglycerol + UDP  (cytosol)
   MetaNetX MNXR94335

30. Stearoyl-UDP-glucosyltransferase diglucosyl
   Monoglucosyl-1,2 distearoylglycerol + UDPglucose -> Diglucosyl-1,2 distearoylglycerol + H+ + UDP  (cytosol)
   MetaNetX MNXR80518

31. stearoyl-lipoteichoic acid synthesis (n=24), linked, unsubstituted, EC 2.7.8.12
   24 CDPglycerol + Diglucosyl-1,2 distearoylglycerol <-> 24 CMP + 24 H+ + Stearoyllipoteichoic acid (n=24), linked, unsubstituted  (cytosol)
   MetaNetX MNXR28748

32. Stearoyl-lipoteichoic acsd synthesis n=24 linked glucose substituted
   Stearoyllipoteichoic acid (n=24), linked, unsubstituted + 24 UDPglucose <-> 24 H+ + Stearoyllipoteichoic acid (n=24), linked, glucose substituted + 24 UDP  (cytosol)
   MetaNetX MNXR80536

33. Stearoyl-lipoteichoic acid synthesis n=24 unlinked D-alanine substituted
   24 D-alanine + 24 ATP + Stearoyllipoteichoic acid (n=24), linked, unsubstituted -> 24 AMP + 24 H2O + 24 Diphosphate + Stearoyllipoteichoic acid (n=24), linked, D-alanine substituted  (cytosol)
   Genes: WUC_RS15975
   MetaNetX MNXR28775

34. stearoyl-lipoteichoic acid synthesis (n=24), linked, N-acetylglucosamine substituted, EC 2.7.8.-
   Stearoyllipoteichoic acid (n=24), linked, unsubstituted + 24 UDP-N-acetyl-alpha-D-glucosamine(2-) <-> 24 H+ + Stearoyllipoteichoic acid (n=24), linked, N-acetyl-D-glucosamine + 24 UDP  (cytosol)
   Genes: WUC_RS13755
   MetaNetX MNXR67456

35. Tetradecanoyl-CoA(myristoyl)-glycerol-3-phosphate O-acyltransferase
   Glycerol 3-phosphate + Tetradecanoyl-CoA (n-C14:0CoA) <-> 1-tetradecanoyl-sn-glycerol 3-phosphate + CoA  (cytosol)
   Genes: WUC_RS17400 and unknown gene
   MetaNetX MNXR28660

36. DTDP-4-Dehydrorhamnose 3, 5-Epimerase, EC 5.1.3.13
   dTDP-4-dehydro-6-deoxy-alpha-D-glucose(2-) -> dTDP-4-dehydro-6-deoxy-L-mannose(2-)  (cytosol)
   Genes: WUC_RS13730
   MetaNetX MNXR74752

37. anteisoheptadecanoyl-lipoteichoic acid synthesis (n=24), linked, unsubstituted, EC 2.7.8.12
   24 CDPglycerol + Diglucosyl-1,2 dianteisoheptadecanoylglycerol <-> Anteisoheptadecanoyllipoteichoic acid (n=24), linked, unsubstituted + 24 CMP + 24 H+  (cytosol)
   MetaNetX MNXR28750

38. Anteisoheptadecanoyl-lipoteichoic acid synthesis n=24 linked glucose substituted
   Anteisoheptadecanoyllipoteichoic acid (n=24), linked, unsubstituted + 24 UDPglucose <-> Anteisoheptadecanoyllipoteichoic acid (n=24), linked, glucose substituted + 24 H+ + 24 UDP  (cytosol)
   MetaNetX MNXR80538

39. Anteisoheptadecanoyl-lipoteichoic acid synthesis n=24 unlinked D-alanine substituted
   Anteisoheptadecanoyllipoteichoic acid (n=24), linked, unsubstituted + 24 D-alanine + 24 ATP -> Anteisoheptadecanoyllipoteichoic acid (n=24), linked, D-alanine substituted + 24 AMP + 24 H2O + 24 Diphosphate  (cytosol)
   Genes: WUC_RS15975
   MetaNetX MNXR28777

40. anteisoheptadecanoyl-lipoteichoic acid synthesis (n=24), linked, N-acetylglucosamine substituted, EC 2.7.8.-
   Anteisoheptadecanoyllipoteichoic acid (n=24), linked, unsubstituted + 24 UDP-N-acetyl-alpha-D-glucosamine(2-) <-> Anteisoheptadecanoyllipoteichoic acid (n=24), linked, N-acetyl-D-glucosamine + 24 H+ + 24 UDP  (cytosol)
   Genes: WUC_RS13755
   MetaNetX MNXR67458

41. Myristoyl-lipoteichoic acid synthesis n=24 unlinked D-alanine substituted
   24 D-alanine + 24 ATP + Myristoyllipoteichoic acid (n=24), linked, unsubstituted -> 24 AMP + 24 H2O + Myristoyllipoteichoic acid (n=24), linked, D-alanine substituted + 24 Diphosphate  (cytosol)
   Genes: WUC_RS15975
   MetaNetX MNXR94336

42. Palmitoyl-lipoteichoic acid synthesis n=24 unlinked D-alanine substituted
   24 D-alanine + 24 ATP + Palmitoyllipoteichoic acid (n=24), linked, unsubstituted -> 24 AMP + 24 H2O + Palmitoyllipoteichoic acid (n=24), linked, D-alanine substituted + 24 Diphosphate  (cytosol)
   Genes: WUC_RS15975
   MetaNetX MNXR28773

43. Anteisopentadecanoyl-lipoteichoic acid synthesis n=24 unlinked D-alanine substituted
   Anteisopentadecanoyllipoteichoic acid (n=24), linked, unsubstituted + 24 D-alanine + 24 ATP -> Anteisopentadecanoyllipoteichoic acid (n=24), linked, D-alanine substituted + 24 AMP + 24 H2O + 24 Diphosphate  (cytosol)
   Genes: WUC_RS15975
   MetaNetX MNXR80543

44. Isotetradecanoyl-lipoteichoic acid synthesis n=24 unlinked D-alanine substituted
   24 D-alanine + 24 ATP + Isotetradecanoyllipoteichoic acid (n=24), linked, unsubstituted -> 24 AMP + 24 H2O + Isotetradecanoyllipoteichoic acid (n=24), linked, D-alanine substituted + 24 Diphosphate  (cytosol)
   Genes: WUC_RS15975
   MetaNetX MNXR28778

45. Isopentadecanoyl-lipoteichoic acid synthesis n=24 unlinked D-alanine substituted
   24 D-alanine + 24 ATP + Isopentadecanoyllipoteichoic acid (n=24), linked, unsubstituted -> 24 AMP + 24 H2O + Isopentadecanoyllipoteichoic acid (n=24), linked, D-alanine substituted + 24 Diphosphate  (cytosol)
   Genes: WUC_RS15975
   MetaNetX MNXR28779

46. Isohexadecanoyl-lipoteichoic acid synthesis n=24 unlinked D-alanine substituted
   24 D-alanine + 24 ATP + Isohexadecanoyllipoteichoic acid (n=24), linked, unsubstituted -> 24 AMP + 24 H2O + Isohexadecanoyllipoteichoic acid (n=24), linked, D-alanine substituted + 24 Diphosphate  (cytosol)
   Genes: WUC_RS15975
   MetaNetX MNXR28781

47. myristoyl-lipoteichoic acid synthesis (n=24), linked, N-acetylglucosamine substituted, EC 2.7.8.-
   Myristoyllipoteichoic acid (n=24), linked, unsubstituted + 24 UDP-N-acetyl-alpha-D-glucosamine(2-) <-> 24 H+ + Myristoyllipoteichoic acid (n=24), linked, N-acetyl-D-glucosamine + 24 UDP  (cytosol)
   Genes: WUC_RS13755
   MetaNetX MNXR67455

48. palmitoyl-lipoteichoic acid synthesis (n=24), linked, N-acetylglucosamine substituted, EC 2.7.8.-
   Palmitoyllipoteichoic acid (n=24), linked, unsubstituted + 24 UDP-N-acetyl-alpha-D-glucosamine(2-) <-> 24 H+ + Palmitoyllipoteichoic acid (n=24), linked, N-acetyl-D-glucosamine + 24 UDP  (cytosol)
   Genes: WUC_RS13755
   MetaNetX MNXR67454

49. anteisopentadecanoyl-lipoteichoic acid synthesis (n=24), linked, N-acetylglucosamine substituted, EC 2.7.8.-
   Anteisopentadecanoyllipoteichoic acid (n=24), linked, unsubstituted + 24 UDP-N-acetyl-alpha-D-glucosamine(2-) <-> Anteisopentadecanoyllipoteichoic acid (n=24), linked, N-acetyl-D-glucosamine + 24 H+ + 24 UDP  (cytosol)
   Genes: WUC_RS13755
   MetaNetX MNXR67461

50. isotetradecanoyl-lipoteichoic acid synthesis (n=24), linked, N-acetylglucosamine substituted, EC 2.7.8.-
   Isotetradecanoyllipoteichoic acid (n=24), linked, unsubstituted + 24 UDP-N-acetyl-alpha-D-glucosamine(2-) <-> 24 H+ + Isotetradecanoyllipoteichoic acid (n=24), linked, N-acetyl-D-glucosamine + 24 UDP  (cytosol)
   Genes: WUC_RS13755
   MetaNetX MNXR67459

51. isopentadecanoyl-lipoteichoic acid synthesis (n=24), linked, N-acetylglucosamine substituted, EC 2.7.8.-
   Isopentadecanoyllipoteichoic acid (n=24), linked, unsubstituted + 24 UDP-N-acetyl-alpha-D-glucosamine(2-) <-> 24 H+ + Isopentadecanoyllipoteichoic acid (n=24), linked, N-acetyl-D-glucosamine + 24 UDP  (cytosol)
   Genes: WUC_RS13755
   MetaNetX MNXR67460

52. isohexadecanoyl-lipoteichoic acid synthesis (n=24), linked, N-acetylglucosamine substituted, EC 2.7.8.-
   Isohexadecanoyllipoteichoic acid (n=24), linked, unsubstituted + 24 UDP-N-acetyl-alpha-D-glucosamine(2-) <-> 24 H+ + Isohexadecanoyllipoteichoic acid (n=24), linked, N-acetyl-D-glucosamine + 24 UDP  (cytosol)
   Genes: WUC_RS13755
   MetaNetX MNXR67462

53. UDP-N-acetylenolpyruvoylglucosamine reductase, EC 1.1.1.158
   H+ + NADPH + UDP-N-acetyl-3-O-(1-carboxyvinyl)-D-glucosamine -> NADP+ + UDP-N-acetylmuramate  (cytosol)
   Genes: WUC_RS15915
   MetaNetX MNXR55988

54. UDP-N-acetylmuramoyl-L-alanine synthetase, EC 6.3.2.8
   L-alanine + ATP + UDP-N-acetylmuramate -> ADP + H+ + phosphate + UDP-N-acetylmuramoyl-L-alanine  (cytosol)
   Genes: WUC_RS12670
   MetaNetX MNXR55986

55. UDP-N-acetylmuramoyl-L-alanyl-D-glutamate synthetase, EC 6.3.2.9
   ATP + D-Glutamate + UDP-N-acetylmuramoyl-L-alanine -> ADP + H+ + phosphate + UDP-N-acetylmuramoyl-L-alanyl-D-glutamate  (cytosol)
   Genes: WUC_RS08285
   MetaNetX MNXR5205

56. UDP-N-acetylmuramoyl-L-alanyl-D-glutamyl-meso-2,6-diaminopimelate synthetase, EC 6.3.2.13
   meso-2,6-Diaminoheptanedioate + ATP + UDP-N-acetylmuramoyl-L-alanyl-D-glutamate -> ADP + H+ + phosphate + UDP-N-acetylmuramoyl-L-alanyl-D-gamma-glutamyl-meso-2,6-diaminopimelate  (cytosol)
   MetaNetX MNXR5186

57. UDP-N-acetylmuramoyl-L-alanyl-D-glutamyl-meso-2,6-diaminopimeloyl-D-alanyl-D-alanine synthetase, EC 6.3.2.15
   D-Alanyl-D-alanine + ATP + UDP-N-acetylmuramoyl-L-alanyl-D-gamma-glutamyl-meso-2,6-diaminopimelate -> ADP + H+ + phosphate + UDP-N-acetylmuramoyl-L-alanyl-D-glutamyl-meso-2,6-diaminopimeloyl-D-alanyl-D-alanine  (cytosol)
   MetaNetX MNXR5251

58. Undecaprenyl diphosphate synthase, EC 2.5.1.31
   Farnesyl diphosphate + 8 Isopentenyl diphosphate -> 8 Diphosphate + Undecaprenyl diphosphate  (cytosol)
   Genes: WUC_RS14975
   MetaNetX MNXR55990

Genes: WUC_RS13755, WUC_RS15980, WUC_RS15985, WUC_RS15975, WUC_RS15990, WUC_RS09240, WUC_RS11190, WUC_RS11185, 1169245.3.116_5_4.peg, WUC_RS13595, WUC_RS17400, WUC_RS08280, WUC_RS09120, WUC_RS11985, WUC_RS06535, 1169245.3.1976_3.peg, 1169245.3.2203_3.peg, 1169245.3.581_3.peg, WUC_RS13730, WUC_RS13695, WUC_RS13700, WUC_RS08290, WUC_RS08285, WUC_RS12670, WUC_RS15915, WUC_RS14760, WUC_RS14975